De Novo Triacylglycerol Biosynthesis TG(21:0/a-21:0/16:0) (SMP0035610, PW036512)

Organism: Homo sapiens
Category: Metabolic

Steps
1. NADH + Dihydroxyacetone phosphate + Hydrogen Ion => NAD + Glycerol 3-phosphate; catalyst: Glycerol-3-phosphate dehydrogenase [NAD(+)], cytoplasmic (GPD1)
2. Heneicosanoyl-CoA + Glycerol 3-phosphate => Coenzyme A + LPA(21:0/0:0); catalyst: Glycerol-3-phosphate acyltransferase 1, mitochondrial (GPAM)
3. Anteisoheneicosanoyl-CoA + LPA(21:0/0:0) => Coenzyme A + PA(21:0/a-21:0); catalyst: 1-acyl-sn-glycerol-3-phosphate acyltransferase alpha (AGPAT1)
4. PA(21:0/a-21:0) + Water => DG(21:0/a-21:0/0:0) + Phosphate; catalyst: Phosphatidate phosphatase LPIN1 (LPIN1)
5. Palmityl-CoA + DG(21:0/a-21:0/0:0) => Coenzyme A + TG(21:0/a-21:0/16:0); catalyst: Diacylglycerol O-acyltransferase 1 (DGAT1)

Linked pathways
Glycolysis via Dihydroxyacetone phosphate

Proteins
Glycerol-3-phosphate acyltransferase 1, mitochondrial (GPAM, Q9HCL2); Glycerol-3-phosphate dehydrogenase [NAD(+)], cytoplasmic (GPD1, P21695); 1-acyl-sn-glycerol-3-phosphate acyltransferase alpha (AGPAT1, Q99943); Diacylglycerol O-acyltransferase 1 (DGAT1, O75907); Phosphatidate phosphatase LPIN1 (LPIN1, Q14693)

Metabolites
Anteisoheneicosanoyl-CoA; Coenzyme A; DG(21:0/a-21:0/0:0); Dihydroxyacetone phosphate; Glycerol 3-phosphate; Heneicosanoyl-CoA; Hydrogen Ion; LPA(21:0/0:0); NAD; NADH; PA(21:0/a-21:0); Palmityl-CoA; Phosphate; TG(21:0/a-21:0/16:0); Water

Summary
A triglyceride (TG, triacylglycerol, TAG, or triacylglyceride) is an ester derived from glycerol and three fatty acids. Triglycerides are the main constituents of body fat in humans and other animals, as well as vegetable fat. They are also present in the blood to enable the bidirectional transference of adipose fat and blood glucose from the liver, and are a major component of human skin oils. (Wikipedia) De novo biosynthesis of triglycerides is also known as the phosphatidic acid pathway, and it is mainly associated with the liver and adipose tissue. All membrane-localized enzymes are coloured dark green in the image. First, dihydroxyacetone phosphate (or glycerone phosphate) from glycolysis is used by the cytosolic enzyme glycerol-3-phosphate dehydrogenase [NAD(+)] to synthesize sn-glycerol 3-phosphate. Second, the mitochondrial outer membrane enzyme glycerol-3-phosphate acyltransferase esterifies an acyl-group to the sn-1 position of sn-glycerol 3-phosphate to form 1-acyl-sn-glycerol 3-phosphate (lysophosphatidic acid or LPA). The next three steps are localized to the endoplasmic reticulum membrane. The enzyme 1-acyl-sn-glycerol-3-phosphate acyltransferase converts LPA into phosphatidic acid (1,2-diacyl-sn-glycerol 3-phosphate) by esterifying an acyl-group to the sn-2 position of the glycerol backbone. Next, magnesium-dependent phosphatidate phosphatase catalyzes the conversion of phosphatidic acid into diacylglycerol. Last, the enzyme diacylglycerol O-acyltransferase synthesizes triacylglycerol from diacylglycerol and a fatty acyl-CoA.

References
PMID 18238778, PMID 21873652, PMID 16214399, PMID 8944226, PMID 24549054, PMID 7772607, PMID 14702039, PMID 17974005